Pathway: Microbial metabolism in diverse environments - Streptomyces stoeckheimensis
KEGG pathway ssto01120
Organism: Streptomyces stoeckheimensis (Prokaryotes > Bacteria > Actinomycetota > Streptomyces)
Derived from the reference map by orthology, which does not show that the pathway is active here.
Only part of this genome's gene assignments is listed here.
Class: Pathway map

Pentose phosphate pathway, oxidative phase, glucose-6P => ribulose-5P (module M00006, complete in this genome):
(1) beta-D-Glucose 6-phosphate <=> D-Glucono-1,5-lactone 6-phosphate. beta-D-Glucose 6-phosphate + NADP+ <=> D-Glucono-1,5-lactone 6-phosphate + NADPH + H+ (R02736, EC 1.1.1.363, 1.1.1.49). Catalysed by glucose-6-phosphate 1-dehydrogenase: zwf (ACE1OC_30625). Alternatively: beta-D-Glucose 6-phosphate + NAD+ <=> D-Glucono-1,5-lactone 6-phosphate + NADH + H+ (R10907, EC 1.1.1.363). Catalysed by glucose-6-phosphate 1-dehydrogenase: zwf.
(2) D-Glucono-1,5-lactone 6-phosphate <=> 6-Phospho-D-gluconate. D-Glucono-1,5-lactone 6-phosphate + H2O <=> 6-Phospho-D-gluconate (R02035, EC 3.1.1.31). Catalysed by 6-phosphogluconolactonase: pgl (ACE1OC_30615).
(3) 6-Phospho-D-gluconate <=> D-Ribulose 5-phosphate. 6-Phospho-D-gluconate + NADP+ <=> D-Ribulose 5-phosphate + CO2 + NADPH + H+ (R01528, EC 1.1.1.44). Catalysed by 6-phosphogluconate dehydrogenase: gndA (ACE1OC_05800), gnd (ACE1OC_20620). Alternatively: 6-Phospho-D-gluconate + NAD+ <=> D-Ribulose 5-phosphate + CO2 + NADH + H+ (R10221, EC 1.1.1.343). Catalysed by 6-phosphogluconate dehydrogenase: gndA, gnd.

Pentose phosphate pathway, non-oxidative phase, fructose-6P => ribose-5P (module M00007, complete in this genome):
(1) D-Fructose 6-phosphate + D-Glyceraldehyde 3-phosphate <=> D-Erythrose 4-phosphate + D-Xylulose 5-phosphate (R01067, EC 2.2.1.1). Catalysed by transketolase: ACE1OC_07265.
(2) D-Erythrose 4-phosphate + D-Fructose 6-phosphate <=> Sedoheptulose 7-phosphate + D-Glyceraldehyde 3-phosphate. Sedoheptulose 7-phosphate + D-Glyceraldehyde 3-phosphate <=> D-Erythrose 4-phosphate + D-Fructose 6-phosphate (R08575, EC 2.2.1.2). Catalysed by transaldolase: tal (ACE1OC_30630).
(3) Sedoheptulose 7-phosphate + D-Glyceraldehyde 3-phosphate <=> D-Ribose 5-phosphate + D-Xylulose 5-phosphate (R01641, EC 2.2.1.1). Catalysed by transketolase: ACE1OC_07265.
(4) D-Xylulose 5-phosphate <=> D-Ribulose 5-phosphate. D-Ribulose 5-phosphate <=> D-Xylulose 5-phosphate (R01529, EC 5.1.3.1). Catalysed by ribulose-phosphate 3-epimerase: rpe (ACE1OC_33040).
(5) D-Ribulose 5-phosphate <=> D-Ribose 5-phosphate. Reaction R01056.

Ectoine biosynthesis, aspartate => ectoine (module M00033, complete in this genome):
(1) L-Aspartate <=> 4-Phospho-L-aspartate. Reaction R00480.
(2) 4-Phospho-L-aspartate <=> L-Aspartate 4-semialdehyde. L-Aspartate 4-semialdehyde + Orthophosphate + NADP+ <=> 4-Phospho-L-aspartate + NADPH + H+ (R02291, EC 1.2.1.11). Catalysed by aspartate-semialdehyde dehydrogenase: ACE1OC_18935.
(3) L-Aspartate 4-semialdehyde <=> L-2,4-Diaminobutanoate. Reaction R06977.
(4) L-2,4-Diaminobutanoate <=> N(gamma)-Acetyldiaminobutyrate. L-2,4-Diaminobutanoate + Acetyl-CoA <=> N(gamma)-Acetyldiaminobutyrate + CoA (R06978, EC 2.3.1.178). Catalysed by L-2,4-diaminobutyric acid acetyltransferase: ectA (ACE1OC_38210).
(5) N(gamma)-Acetyldiaminobutyrate <=> Ectoine. N(gamma)-Acetyldiaminobutyrate <=> H2O + Ectoine (R06979, EC 4.2.1.108). Catalysed by L-ectoine synthase: ACE1OC_38200.

Assimilatory sulfate reduction, sulfate => H2S (module M00176, complete in this genome):
(1) Sulfate <=> Adenylyl sulfate. ATP + Sulfate <=> Diphosphate + Adenylyl sulfate (R00529, EC 2.7.7.4). Catalysed by sulfate adenylyltransferase subunit 2: cysD (ACE1OC_00380), cysD (ACE1OC_09725).
(2) Adenylyl sulfate <=> 3'-Phosphoadenylyl sulfate. ATP + Adenylyl sulfate <=> ADP + 3'-Phosphoadenylyl sulfate (R00509, EC 2.7.1.25). Catalysed by adenylylsulfate kinase: cysC (ACE1OC_00385), cysC (ACE1OC_09720).
(3) 3'-Phosphoadenylyl sulfate <=> Sulfite. Thioredoxin + 3'-Phosphoadenylyl sulfate <=> Thioredoxin disulfide + Sulfite + Adenosine 3',5'-bisphosphate (R02021, EC 1.8.4.8). Catalysed by phosphoadenosine phosphosulfate reductase: ACE1OC_09715.
(4) Sulfite <=> Hydrogen sulfide. Reaction R00858 or R00859.

Dissimilatory nitrate reduction, nitrate => ammonia (module M00530, complete in this genome):
(1) Nitrate <=> Nitrite. Nitrite + Acceptor + H2O <=> Nitrate + Reduced acceptor (R00798, EC 1.7.99.-). Catalysed by nitrate reductase / nitrite oxidoreductase, beta subunit: narH (ACE1OC_14240); nitrate reductase gamma subunit: narI (ACE1OC_14250). Alternatively: Nitrate + Hydroquinone <=> Nitrite + Quinone + H2O (R09497, EC 1.7.5.1). Catalysed by nitrate reductase / nitrite oxidoreductase, beta subunit: narH; nitrate reductase gamma subunit: narI.
(2) Nitrite <=> Ammonia. Ammonia + 3 NAD+ + 2 H2O <=> Nitrite + 3 NADH + 3 H+ (R00787, EC 1.7.1.15). Catalysed by nitrite reductase (NADH) small subunit: nirD (ACE1OC_27595).

Pentose phosphate pathway (Pentose phosphate cycle) (module M00004, partly present):
(1) beta-D-Glucose 6-phosphate <=> D-Glucono-1,5-lactone 6-phosphate. Reaction R02736 (zwf), as in step 1 of module M00006. Alternatively: Reaction R10907 (zwf), as in step 1 of module M00006.
(2) D-Glucono-1,5-lactone 6-phosphate <=> 6-Phospho-D-gluconate. Reaction R02035 (pgl), as in step 2 of module M00006.
(3) 6-Phospho-D-gluconate <=> D-Ribulose 5-phosphate. Reaction R01528 (gndA, gnd), as in step 3 of module M00006. Alternatively: Reaction R10221 (gndA, gnd), as in step 3 of module M00006.
(4) D-Ribulose 5-phosphate <=> D-Xylulose 5-phosphate. Reaction R01529 (rpe), as in step 4 of module M00007.
(5) From the product of step 3: D-Ribulose 5-phosphate <=> D-Ribose 5-phosphate. Reaction R01056.
(6) D-Ribose 5-phosphate + D-Xylulose 5-phosphate <=> Sedoheptulose 7-phosphate + D-Glyceraldehyde 3-phosphate. Reaction R01641 (ACE1OC_07265), as in step 3 of module M00007.
(7) Sedoheptulose 7-phosphate + D-Glyceraldehyde 3-phosphate <=> D-Erythrose 4-phosphate + D-Fructose 6-phosphate. Reaction R08575 (tal), as in step 2 of module M00007.
(8) D-Erythrose 4-phosphate + D-Xylulose 5-phosphate <=> D-Fructose 6-phosphate + D-Glyceraldehyde 3-phosphate. Reaction R01067 (ACE1OC_07265), as in step 1 of module M00007.
(9) D-Fructose 6-phosphate <=> alpha-D-Glucose 6-phosphate. alpha-D-Glucose 6-phosphate <=> D-Fructose 6-phosphate (R13199, EC 5.3.1.9). Catalysed by glucose-6-phosphate isomerase: pgi (ACE1OC_30610).
(10) alpha-D-Glucose 6-phosphate <=> beta-D-Glucose 6-phosphate (R02739, EC 5.3.1.9). Catalysed by glucose-6-phosphate isomerase: pgi.

Reductive pentose phosphate cycle (Calvin cycle) (module M00165, partly present):
(1) CO2 + D-Ribulose 1,5-bisphosphate <=> 3-Phospho-D-glycerate. Reaction R00024.
(2) 3-Phospho-D-glycerate <=> 3-Phospho-D-glyceroyl phosphate. ATP + 3-Phospho-D-glycerate <=> ADP + 3-Phospho-D-glyceroyl phosphate (R01512, EC 2.7.2.3). Catalysed by phosphoglycerate kinase: pgk (ACE1OC_30590).
(3) 3-Phospho-D-glyceroyl phosphate <=> D-Glyceraldehyde 3-phosphate. Reaction R01061 or R01063.
(4) D-Glyceraldehyde 3-phosphate <=> Glycerone phosphate (R01015, EC 5.3.1.1). Catalysed by triosephosphate isomerase (TIM): tpiA (ACE1OC_30595).
(5) D-Glyceraldehyde 3-phosphate + Glycerone phosphate <=> D-Fructose 1,6-bisphosphate. Reaction R01068.
(6) D-Fructose 1,6-bisphosphate <=> D-Fructose 6-phosphate. D-Fructose 1,6-bisphosphate + H2O <=> D-Fructose 6-phosphate + Orthophosphate (R00762, EC 3.1.3.11). Catalysed by fructose-1,6-bisphosphatase II: glpX (ACE1OC_14955).
(7) D-Fructose 6-phosphate + D-Glyceraldehyde 3-phosphate <=> D-Erythrose 4-phosphate + D-Xylulose 5-phosphate. Reaction R01067 (ACE1OC_07265), as in step 1 of module M00007.
(8) D-Erythrose 4-phosphate + Glycerone phosphate <=> Sedoheptulose 1,7-bisphosphate. Reaction R01829.
(9) From the product of step 7: D-Erythrose 4-phosphate + D-Fructose 6-phosphate <=> Sedoheptulose 7-phosphate + D-Glyceraldehyde 3-phosphate. Reaction R08575 (tal), as in step 2 of module M00007.
(10) From the product of step 8: Sedoheptulose 1,7-bisphosphate <=> Sedoheptulose 7-phosphate. Reaction R01845.
(11) Sedoheptulose 7-phosphate + D-Glyceraldehyde 3-phosphate <=> D-Ribose 5-phosphate + D-Xylulose 5-phosphate. Reaction R01641 (ACE1OC_07265), as in step 3 of module M00007.
(12) D-Ribose 5-phosphate <=> D-Ribulose 5-phosphate. Reaction R01056.
(13) From the product of step 11: D-Xylulose 5-phosphate <=> D-Ribulose 5-phosphate. Reaction R01529 (rpe), as in step 4 of module M00007.
(14) D-Ribulose 5-phosphate <=> D-Ribulose 1,5-bisphosphate. Reaction R01523.

C4-dicarboxylic acid cycle, NADP - malic enzyme type (module M00172, partly present):
(1) Phosphoenolpyruvate <=> Oxaloacetate. Orthophosphate + Oxaloacetate <=> H2O + Phosphoenolpyruvate + CO2 (R00345, EC 4.1.1.31). Catalysed by phosphoenolpyruvate carboxylase: ppc (ACE1OC_24715).
(2) Oxaloacetate <=> (S)-Malate. Reaction R00343.
(3) (S)-Malate <=> Pyruvate + CO2. Reaction R00216.
(4) Pyruvate <=> Phosphoenolpyruvate. ATP + Pyruvate + Orthophosphate <=> AMP + Phosphoenolpyruvate + Diphosphate (R00206, EC 2.7.9.1). Catalysed by pyruvate, orthophosphate dikinase: ppdK (ACE1OC_27570), ppdK (ACE1OC_36925).

Further reactions:
* 3-Hydroxypropionyl-CoA <=> Propenoyl-CoA. 3-Hydroxypropionyl-CoA <=> Propenoyl-CoA + H2O (R03045, EC 4.2.1.17). Catalysed by enoyl-CoA hydratase: ACE1OC_12920.
* (R)-Methylmalonyl-CoA <=> Succinyl-CoA (R00833, EC 5.4.99.2). Catalysed by methylmalonyl-CoA mutase, N-terminal domain: ACE1OC_00450.
* Crotonoyl-CoA <=> (S)-3-Hydroxybutanoyl-CoA. (S)-3-Hydroxybutanoyl-CoA <=> Crotonoyl-CoA + H2O (R03026, EC 4.2.1.17). Catalysed by enoyl-CoA hydratase: ACE1OC_12920.
* Acetoacetyl-CoA <=> Acetyl-CoA. 2 Acetyl-CoA <=> CoA + Acetoacetyl-CoA (R00238, EC 2.3.1.16, 2.3.1.9). Catalysed by acetyl-CoA C-acetyltransferase: ACE1OC_13240; acetyl-CoA acyltransferase: ACE1OC_10075, ACE1OC_30015.
* 2-Hydroxy-2,4-pentadienoate <=> 4-Hydroxy-2-oxopentanoate. 2-Hydroxy-2,4-pentadienoate + H2O <=> 4-Hydroxy-2-oxopentanoate (R02601, EC 4.2.1.80). Catalysed by 2-keto-4-pentenoate hydratase: ACE1OC_30130.
* 4-Hydroxy-2-oxopentanoate <=> Pyruvate + Acetaldehyde. Acetaldehyde + Pyruvate <=> 4-Hydroxy-2-oxopentanoate (R00750, EC 4.1.3.39). Catalysed by 4-hydroxy 2-oxovalerate aldolase: dmpG (ACE1OC_15565), dmpG (ACE1OC_30140).
* Acetaldehyde <=> Acetyl-CoA. Acetaldehyde + CoA + NAD+ <=> Acetyl-CoA + NADH + H+ (R00228, EC 1.2.1.10). Catalysed by acetaldehyde dehydrogenase / alcohol dehydrogenase: adhE (ACE1OC_31545).
* Succinate <=> Succinyl-CoA. ATP + Succinate + CoA <=> ADP + Orthophosphate + Succinyl-CoA (R00405, EC 6.2.1.5). Catalysed by succinyl-CoA synthetase alpha subunit: sucD (ACE1OC_16265); succinyl-CoA synthetase beta subunit: sucC (ACE1OC_16270).
* Isocitrate <=> cis-Aconitate. Isocitrate <=> cis-Aconitate + H2O (R01900, EC 4.2.1.3). Catalysed by aconitate hydratase A / 2-methylisocitrate dehydratase: acnA (ACE1OC_10180).
* cis-Aconitate <=> Citrate. Citrate <=> cis-Aconitate + H2O (R01325, EC 4.2.1.3). Catalysed by aconitate hydratase A / 2-methylisocitrate dehydratase: acnA.
* 2-Oxoglutarate <=> L-Glutamate. L-Glutamate + NADP+ + H2O <=> 2-Oxoglutarate + Ammonia + NADPH + H+ (R00248, EC 1.4.1.13, 1.4.1.4). Catalysed by glutamate dehydrogenase (NADP+): gdhA (ACE1OC_41710); glutamate synthase (NADPH) large chain: gltB (ACE1OC_29895).
* L-Glutamate <=> L-threo-3-Methylaspartate. L-threo-3-Methylaspartate <=> L-Glutamate (R00262, EC 5.4.99.1). Catalysed by methylaspartate mutase epsilon subunit: ACE1OC_18440.
* 5-Aminopentanoate <=> 5-Oxopentanoate. 5-Aminopentanoate + 2-Oxoglutarate <=> 5-Oxopentanoate + L-Glutamate (R02274, EC 2.6.1.48). Catalysed by 4-aminobutyrate aminotransferase / (S)-3-amino-2-methylpropionate transaminase / 5-aminovalerate transaminase: gabT (ACE1OC_11835).
* (S)-2-Hydroxyglutarate <=> 2-Oxoglutarate. (S)-2-Hydroxyglutarate + Quinone <=> 2-Oxoglutarate + Hydroquinone (R12217, EC 1.1.5.13). Catalysed by (S)-2-hydroxyglutarate dehydrogenase: lhgO (ACE1OC_21670).
* L-Lysine <=> D-Lysine (R00460, EC 5.1.1.10). Catalysed by amino-acid racemase: ACE1OC_39515.
* Glycine <=> L-Serine. 5,10-Methylenetetrahydrofolate + Glycine + H2O <=> Tetrahydrofolate + L-Serine (R00945, EC 2.1.2.1). Catalysed by glycine hydroxymethyltransferase: glyA (ACE1OC_12820), glyA (ACE1OC_13400), glyA (ACE1OC_16165).
* 2-Phospho-D-glycerate <=> Phosphoenolpyruvate. 2-Phospho-D-glycerate <=> Phosphoenolpyruvate + H2O (R00658, EC 4.2.1.11). Catalysed by enolase 1/2/3: eno (ACE1OC_24890), eno (ACE1OC_34585).
* trans-Cinnamate <=> cis-3-(3-Carboxyethenyl)-3,5-cyclohexadiene-1,2-diol. trans-Cinnamate + Oxygen + NADH + H+ <=> cis-3-(3-Carboxyethenyl)-3,5-cyclohexadiene-1,2-diol + NAD+ (R06783, EC 1.14.12.19). Catalysed by 3-phenylpropionate/trans-cinnamate dioxygenase ferredoxin component: ACE1OC_30695.
* p-Tolualdehyde <=> Toluate. p-Tolualdehyde + NADP+ + H2O <=> Toluate + NADPH + H+ (R05289, EC 1.2.1.28). Catalysed by benzaldehyde dehydrogenase (NAD): ACE1OC_05495.
* 2-Methylbenzaldehyde <=> o-Toluate. 2-Methylbenzaldehyde + NADP+ + H2O <=> o-Toluate + NADPH + H+ (R05663, EC 1.2.1.28). Catalysed by benzaldehyde dehydrogenase (NAD): ACE1OC_05495.
* 3-Methylbenzaldehyde <=> m-Methylbenzoate. 3-Methylbenzaldehyde + NADP+ + H2O <=> m-Methylbenzoate + NADPH + H+ (R05664, EC 1.2.1.28). Catalysed by benzaldehyde dehydrogenase (NAD): ACE1OC_05495.
* Phenylacetic acid <=> Phenylacetyl-CoA. ATP + Phenylacetic acid + CoA <=> AMP + Diphosphate + Phenylacetyl-CoA (R02539, EC 6.2.1.30). Catalysed by phenylacetate-CoA ligase: paaK (ACE1OC_36050).
* Phenylacetyl-CoA <=> 2-(1,2-Epoxy-1,2-dihydrophenyl)acetyl-CoA. Phenylacetyl-CoA + Oxygen + NADPH + H+ <=> 2-(1,2-Epoxy-1,2-dihydrophenyl)acetyl-CoA + H2O + NADP+ (R09838, EC 1.14.13.149). Catalysed by ring-1,2-phenylacetyl-CoA epoxidase subunit PaaB: paaB (ACE1OC_20240); ring-1,2-phenylacetyl-CoA epoxidase subunit PaaC: paaC (ACE1OC_20245); ring-1,2-phenylacetyl-CoA epoxidase subunit PaaD: paaD (ACE1OC_20250).
* 5-Carboxy-2-pentenoyl-CoA <=> (3S)-3-Hydroxyadipyl-CoA. 5-Carboxy-2-pentenoyl-CoA + H2O <=> (3S)-3-Hydroxyadipyl-CoA (R06942, EC 4.2.1.17). Catalysed by enoyl-CoA hydratase: ACE1OC_12920.
* 3-Oxoadipyl-CoA <=> Succinyl-CoA. Succinyl-CoA + Acetyl-CoA <=> CoA + 3-Oxoadipyl-CoA (R00829, EC 2.3.1.16). Catalysed by acetyl-CoA acyltransferase: ACE1OC_10075, ACE1OC_30015.
* Acetyl phosphate <=> Acetyl-CoA. Acetyl-CoA + Orthophosphate <=> CoA + Acetyl phosphate (R00230, EC 2.3.1.8). Catalysed by phosphate acetyltransferase: pta (ACE1OC_13090).
* Acetate <=> Acetyl-CoA. ATP + Acetate + CoA <=> AMP + Diphosphate + Acetyl-CoA (R00235, EC 6.2.1.1). Catalysed by acetyl-CoA synthetase: acs (ACE1OC_18675).
* 5,10-Methylenetetrahydrofolate <=> 5-Methyltetrahydrofolate. 5-Methyltetrahydrofolate + NAD+ <=> 5,10-Methylenetetrahydrofolate + NADH + H+ (R07168, EC 1.5.1.54). Catalysed by methylenetetrahydrofolate reductase (NADH): metF (ACE1OC_29460), metF (ACE1OC_42465).
* (2S)-Lactyl-2-diphospho-5'-guanosine + 7,8-Didemethyl-8-hydroxy-5-deazariboflavin <=> Coenzyme F420-0. 7,8-Didemethyl-8-hydroxy-5-deazariboflavin + (2S)-Lactyl-2-diphospho-5'-guanosine <=> Coenzyme F420-0 + GMP (R09398, EC 2.7.8.28). Catalysed by LPPG:FO 2-phospho-L-lactate transferase: cofD (ACE1OC_25160).
* L-Ribulose 5-phosphate <=> D-Xylulose 5-phosphate (R05850, EC 5.1.3.4). Catalysed by L-ribulose-5-phosphate 4-epimerase: araD (ACE1OC_37685).
* 2-Dehydro-3-deoxy-D-gluconate <=> 2-Dehydro-3-deoxy-6-phospho-D-gluconate. ATP + 2-Dehydro-3-deoxy-D-gluconate <=> ADP + 2-Dehydro-3-deoxy-6-phospho-D-gluconate (R01541, EC 2.7.1.45). Catalysed by 2-dehydro-3-deoxygluconokinase: ACE1OC_28035.
* Benzaldehyde <=> Benzoate. Benzaldehyde + NAD+ + H2O <=> Benzoate + NADH + H+ (R01419, EC 1.2.1.28). Catalysed by benzaldehyde dehydrogenase (NAD): ACE1OC_05495.
* (Z)-But-2-ene-1,2,3-tricarboxylate <=> (2S,3R)-3-Hydroxybutane-1,2,3-tricarboxylate. (2S,3R)-3-Hydroxybutane-1,2,3-tricarboxylate <=> (Z)-But-2-ene-1,2,3-tricarboxylate + H2O (R04425, EC 4.2.1.99). Catalysed by aconitate hydratase A / 2-methylisocitrate dehydratase: acnA.
* Acetaldehyde <=> Acetate. Acetaldehyde + NAD+ + H2O <=> Acetate + NADH + H+ (R00710, EC 1.2.1.3). Catalysed by aldehyde dehydrogenase (NAD+): ACE1OC_18340.
* Fumarate + Acetoacetate <=> 4-Fumarylacetoacetate. Acetoacetate + Fumarate <=> 4-Fumarylacetoacetate + H2O (R01364, EC 3.7.1.2). Catalysed by fumarylacetoacetase: fahA (ACE1OC_17270).
* (S)-Malate <=> Glyoxylate. (S)-Malate + CoA <=> Acetyl-CoA + H2O + Glyoxylate (R00472, EC 2.3.3.9). Catalysed by malate synthase: aceB (ACE1OC_08925).
* Pyruvate <=> Phosphoenolpyruvate. ATP + Pyruvate <=> ADP + Phosphoenolpyruvate (R00200, EC 2.7.1.40). Catalysed by pyruvate kinase: pyk (ACE1OC_13100), pyk (ACE1OC_30255).
* Enolpyruvoyl-2-diphospho-5'-guanosine + 7,8-Didemethyl-8-hydroxy-5-deazariboflavin <=> Dehydro coenzyme F420-0. Enolpyruvoyl-2-diphospho-5'-guanosine + 7,8-Didemethyl-8-hydroxy-5-deazariboflavin <=> GMP + Dehydro coenzyme F420-0 (R12648, EC 2.7.8.28). Catalysed by LPPG:FO 2-phospho-L-lactate transferase: cofD.
* Pyruvate <=> Acetyl-CoA. Pyruvate + CoA + NAD+ <=> Acetyl-CoA + CO2 + NADH + H+ (R00209, EC 1.2.1.104). Catalysed by pyruvate dehydrogenase E1 component: aceE (ACE1OC_27970), aceE (ACE1OC_29060); dihydrolipoyl dehydrogenase: lpdA (ACE1OC_29075), lpdA (ACE1OC_37190); pyruvate dehydrogenase E2 component (dihydrolipoyllysine-residue acetyltransferase): sucB (ACE1OC_29070).
* Pyruvate <=> Acetyl-CoA. Acetyl-CoA + Formate <=> CoA + Pyruvate (R00212, EC 2.3.1.54). Catalysed by formate C-acetyltransferase: pflB (ACE1OC_24270).
* L-Glutamate <=> L-Glutamine. 2 L-Glutamate + NADP+ <=> L-Glutamine + 2-Oxoglutarate + NADPH + H+ (R00114, EC 1.4.1.13). Catalysed by glutamate synthase (NADPH) large chain: gltB.
* 2-Oxoglutarate <=> Succinyl-CoA. 2-Oxoglutarate + CoA + NAD+ <=> Succinyl-CoA + CO2 + NADH + H+ (R08549, EC 1.2.1.105). Catalysed by dihydrolipoyl dehydrogenase: lpdA.
* L-Glutamate <=> 4-Aminobutanoate. L-Glutamate <=> 4-Aminobutanoate + CO2 (R00261, EC 4.1.1.15). Catalysed by glutamate decarboxylase: ACE1OC_02870.
* 4-Aminobutanoate <=> Succinate semialdehyde. 4-Aminobutanoate + 2-Oxoglutarate <=> Succinate semialdehyde + L-Glutamate (R01648, EC 2.6.1.19). Catalysed by 4-aminobutyrate aminotransferase / (S)-3-amino-2-methylpropionate transaminase / 5-aminovalerate transaminase: gabT.
* L-Glutamate <=> L-Glutamyl-tRNA(Glu). tRNA(Glu) + L-Glutamate + ATP <=> L-Glutamyl-tRNA(Glu) + Diphosphate + AMP (R05578, EC 6.1.1.17). Catalysed by glutamyl-tRNA synthetase: gltX (ACE1OC_12385).
* 5-Aminolevulinate <=> Porphobilinogen. 2 5-Aminolevulinate <=> Porphobilinogen + 2 H2O (R00036, EC 4.2.1.24). Catalysed by porphobilinogen synthase: hemB (ACE1OC_17845).
* Porphobilinogen <=> Hydroxymethylbilane. 4 Porphobilinogen + H2O <=> Hydroxymethylbilane + 4 Ammonia (R00084, EC 2.5.1.61). Catalysed by hydroxymethylbilane synthase: hemC (ACE1OC_17865).
* Uroporphyrinogen III <=> Precorrin 2. 2 S-Adenosyl-L-methionine + Uroporphyrinogen III <=> 2 S-Adenosyl-L-homocysteine + Precorrin 2 (R03194, EC 2.1.1.107). Catalysed by uroporphyrin-III C-methyltransferase / precorrin-2 dehydrogenase / sirohydrochlorin ferrochelatase: cobA (ACE1OC_32550).
* Precorrin 2 <=> Sirohydrochlorin. Precorrin 2 + NAD+ <=> Sirohydrochlorin + NADH + H+ (R03947, EC 1.3.1.76). Catalysed by uroporphyrin-III C-methyltransferase / precorrin-2 dehydrogenase / sirohydrochlorin ferrochelatase: cobA.
* 3-Phospho-D-glycerate <=> 3-Phosphonooxypyruvate. 3-Phospho-D-glycerate + NAD+ <=> 3-Phosphonooxypyruvate + NADH + H+ (R01513, EC 1.1.1.95). Catalysed by D-3-phosphoglycerate dehydrogenase / 2-oxoglutarate reductase: serA (ACE1OC_12570).
* L-Serine <=> 5,10-Methylenetetrahydromethanopterin. L-Serine + 5,6,7,8-Tetrahydromethanopterin <=> 5,10-Methylenetetrahydromethanopterin + Glycine + H2O (R09099, EC 2.1.2.1). Catalysed by glycine hydroxymethyltransferase: glyA.
* 2-Phospho-D-glycerate <=> 3-Phospho-D-glycerate (R01518, EC 5.4.2.12). Catalysed by 2,3-bisphosphoglycerate-independent phosphoglycerate mutase: gpmI (ACE1OC_03770).
* alpha-D-Glucose 6-phosphate <=> beta-D-Fructose 6-phosphate (R02740, EC 5.3.1.9). Catalysed by glucose-6-phosphate isomerase: pgi.
* Homogentisate <=> 4-Maleylacetoacetate. Homogentisate + Oxygen <=> 4-Maleylacetoacetate (R02519, EC 1.13.11.5). Catalysed by homogentisate 1,2-dioxygenase: hmgA (ACE1OC_31700).
* Formate <=> CO2. Formate + NAD+ <=> H+ + CO2 + NADH (R00519, EC 1.17.1.9). Catalysed by formate dehydrogenase subunit gamma: ACE1OC_02210.
* 3-Hydroxybenzaldehyde <=> 3-Hydroxybenzoate. 3-Hydroxybenzaldehyde + NAD+ + H2O <=> 3-Hydroxybenzoate + NADH + H+ (R07667, EC 1.2.1.28). Catalysed by benzaldehyde dehydrogenase (NAD): ACE1OC_05495.
* 4-Hydroxybenzaldehyde <=> 4-Hydroxybenzoate. 4-Hydroxybenzaldehyde + NAD+ + H2O <=> 4-Hydroxybenzoate + NADH + H+ (R01293, EC 1.2.1.28). Catalysed by benzaldehyde dehydrogenase (NAD): ACE1OC_05495.
* L-Aspartate 4-semialdehyde <=> (2S,4S)-4-Hydroxy-2,3,4,5-tetrahydrodipicolinate. L-Aspartate 4-semialdehyde + Pyruvate <=> (2S,4S)-4-Hydroxy-2,3,4,5-tetrahydrodipicolinate + H2O (R10147, EC 4.3.3.7). Catalysed by 4-hydroxy-tetrahydrodipicolinate synthase: dapA (ACE1OC_11620).
* 3-Oxopimeloyl-CoA <=> Glutaryl-CoA. 3-Oxopimeloyl-CoA + CoA <=> Glutaryl-CoA + Acetyl-CoA (R05586, EC 2.3.1.16). Catalysed by acetyl-CoA acyltransferase: ACE1OC_10075, ACE1OC_30015.
* Urate <=> 5-Hydroxyisourate. Urate + Oxygen + H2O <=> 5-Hydroxyisourate + Hydrogen peroxide (R02106, EC 1.7.3.3). Catalysed by urate oxidase: pucL (ACE1OC_08965), pucL (ACE1OC_19610).
* 5-Hydroxyisourate <=> 5-Hydroxy-2-oxo-4-ureido-2,5-dihydro-1H-imidazole-5-carboxylate. 5-Hydroxyisourate + H2O <=> 5-Hydroxy-2-oxo-4-ureido-2,5-dihydro-1H-imidazole-5-carboxylate (R06601, EC 3.5.2.17). Catalysed by 5-hydroxyisourate hydrolase: uraH (ACE1OC_08970).
* (S)-Allantoin <=> Allantoate. (S)-Allantoin + H2O <=> Allantoate (R02425, EC 3.5.2.5). Catalysed by allantoinase: allB (ACE1OC_08880); allantoinase: puuE (ACE1OC_00130).
* Allantoate <=> (S)-Ureidoglycolate + Urea. Allantoate + H2O <=> (S)-Ureidoglycolate + Urea (R02422, EC 3.5.3.4). Catalysed by allantoicase: alc (ACE1OC_02195), alc (ACE1OC_08875).
* Urea <=> HCO3- + Ammonia. Urea + 2 H2O <=> HCO3- + 2 Ammonia (R13420, EC 3.5.1.5). Catalysed by urease subunit gamma/beta: ureA (ACE1OC_12485).
* Ammonia <=> L-Glutamine. ATP + L-Glutamate + Ammonia <=> ADP + Orthophosphate + L-Glutamine (R00253, EC 6.3.1.2). Catalysed by glutamine synthetase: ACE1OC_32250.
* 1,3,7-Trimethyluric acid <=> 3,6,8-Trimethylallantoin. 1,3,7-Trimethyluric acid + Oxygen + 2 H2O <=> 3,6,8-Trimethylallantoin + CO2 + Hydrogen peroxide (R07981, EC 1.7.3.3). Catalysed by urate oxidase: pucL.
* D-Glucose 1-phosphate <=> UDP-glucose. UTP + D-Glucose 1-phosphate <=> Diphosphate + UDP-glucose (R00289, EC 2.7.7.9). Catalysed by UTP--glucose-1-phosphate uridylyltransferase: galU (ACE1OC_24365).
* O-Phospho-L-serine <=> L-Serine. O-Phospho-L-serine + H2O <=> L-Serine + Orthophosphate (R00582, EC 3.1.3.3). Catalysed by phosphoserine phosphatase: ACE1OC_20810.
* Ethanol <=> Acetaldehyde. Ethanol + NAD+ <=> Acetaldehyde + NADH + H+ (R00754, EC 1.1.1.1). Catalysed by acetaldehyde dehydrogenase / alcohol dehydrogenase: adhE.
* beta-D-Glucose <=> beta-D-Glucose 6-phosphate. ATP + beta-D-Glucose <=> ADP + beta-D-Glucose 6-phosphate (R01600, EC 2.7.1.2). Catalysed by glucokinase: ACE1OC_08825.
* beta-D-Glucose <=> beta-D-Glucose 6-phosphate. Polyphosphate + beta-D-Glucose <=> Polyphosphate + beta-D-Glucose 6-phosphate (R02187, EC 2.7.1.63). Catalysed by polyphosphate glucokinase: ppgK (ACE1OC_14920).
* alpha-D-Glucose <=> alpha-D-Glucose 6-phosphate. ATP + alpha-D-Glucose <=> ADP + alpha-D-Glucose 6-phosphate (R01786, EC 2.7.1.2). Catalysed by glucokinase: ACE1OC_08825.
* alpha-D-Glucose <=> alpha-D-Glucose 6-phosphate. Polyphosphate + alpha-D-Glucose <=> Polyphosphate + alpha-D-Glucose 6-phosphate (R02189, EC 2.7.1.63). Catalysed by polyphosphate glucokinase: ppgK.
* Butanal <=> Butanoyl-CoA. Butanal + CoA + NAD+ <=> Butanoyl-CoA + NADH + H+ (R01172, EC 1.2.1.10). Catalysed by acetaldehyde dehydrogenase / alcohol dehydrogenase: adhE.
* Butanoyl-CoA <=> Crotonoyl-CoA. Butanoyl-CoA + NADP+ <=> Crotonoyl-CoA + NADPH + H+ (R09738, EC 1.3.1.86). Catalysed by crotonyl-CoA reductase: ccrA (ACE1OC_08385).
* 2-Deoxy-5-keto-D-gluconic acid <=> 2-Deoxy-5-keto-D-gluconic acid 6-phosphate. 2-Deoxy-5-keto-D-gluconic acid + ATP <=> 2-Deoxy-5-keto-D-gluconic acid 6-phosphate + ADP (R05661, EC 2.7.1.92). Catalysed by 5-dehydro-2-deoxygluconokinase: iolC (ACE1OC_26540).
* L-Homoserine <=> O-Phospho-L-homoserine. ATP + L-Homoserine <=> ADP + O-Phospho-L-homoserine (R01771, EC 2.7.1.39). Catalysed by homoserine kinase: thrB (ACE1OC_13440).
* Links 3-Hydroxy-5,9,17-trioxo-4,5:9,10-disecoandrosta-1(10),2-dien-4-oate and 3-[(3aS,4S,7aS)-7a-Methyl-1,5-dioxo-octahydro-1H-inden-4-yl]propanoate. 3-Hydroxy-5,9,17-trioxo-4,5:9,10-disecoandrosta-1(10),2-dien-4-oate + H2O <=> 3-[(3aS,4S,7aS)-7a-Methyl-1,5-dioxo-octahydro-1H-inden-4-yl]propanoate + (2Z,4Z)-2-Hydroxyhexa-2,4-dienoate (R09883, EC 3.7.1.17). Catalysed by 4,5:9,10-diseco-3-hydroxy-5,9,17-trioxoandrosta-1(10),2-diene-4-oate hydrolase: hsaD (ACE1OC_30170).
* L-Rhamnose <=> L-Rhamnulose (R02437, EC 5.3.1.14). Catalysed by L-rhamnose isomerase / sugar isomerase: rhaI (ACE1OC_03615).
* L-Rhamnulose <=> L-Rhamnulose 1-phosphate. ATP + L-Rhamnulose <=> ADP + L-Rhamnulose 1-phosphate (R03014, EC 2.7.1.5). Catalysed by rhamnulokinase: ACE1OC_03605.
* N-Succinyl-LL-2,6-diaminoheptanedioate <=> LL-2,6-Diaminoheptanedioate. N-Succinyl-LL-2,6-diaminoheptanedioate + H2O <=> Succinate + LL-2,6-Diaminoheptanedioate (R02734, EC 3.5.1.18). Catalysed by succinyl-diaminopimelate desuccinylase: dapE (ACE1OC_14510).
* LL-2,6-Diaminoheptanedioate <=> meso-2,6-Diaminoheptanedioate (R02735, EC 5.1.1.7). Catalysed by diaminopimelate epimerase: dapF (ACE1OC_11355).
* D-Fructose <=> D-Fructose 1-phosphate. Protein N(pi)-phospho-L-histidine + D-Fructose <=> Protein histidine + D-Fructose 1-phosphate (R03232, EC 2.7.1.202). Catalysed by fructose PTS system EIIBC or EIIC component: ACE1OC_24095.
* 7-Methyl-3-oxo-6-octenoyl-CoA <=> 5-Methylhex-4-enoyl-CoA + Acetyl-CoA. 7-Methyl-3-oxo-6-octenoyl-CoA + CoA <=> 5-Methylhex-4-enoyl-CoA + Acetyl-CoA (R08091, EC 2.3.1.16). Catalysed by acetyl-CoA acyltransferase: ACE1OC_10075, ACE1OC_30015.
* (2E)-5-Methylhexa-2,4-dienoyl-CoA <=> 3-Hydroxy-5-methylhex-4-enoyl-CoA. (2E)-5-Methylhexa-2,4-dienoyl-CoA + H2O <=> 3-Hydroxy-5-methylhex-4-enoyl-CoA (R08093, EC 4.2.1.17). Catalysed by enoyl-CoA hydratase: ACE1OC_12920.
* 5-Methyl-3-oxo-4-hexenoyl-CoA <=> 3-Methylcrotonyl-CoA. 5-Methyl-3-oxo-4-hexenoyl-CoA + CoA <=> 3-Methylcrotonyl-CoA + Acetyl-CoA (R08095, EC 2.3.1.16). Catalysed by acetyl-CoA acyltransferase: ACE1OC_10075, ACE1OC_30015.
* O-Phospho-L-serine <=> 3-Phosphonooxypyruvate. O-Phospho-L-serine + 2-Oxoglutarate <=> 3-Phosphonooxypyruvate + L-Glutamate (R04173, EC 2.6.1.52). Catalysed by phosphoserine aminotransferase: serC (ACE1OC_23050).
* 2,3,4,5-Tetrahydrodipicolinate <=> (2S,4S)-4-Hydroxy-2,3,4,5-tetrahydrodipicolinate. 2,3,4,5-Tetrahydrodipicolinate + NAD+ + H2O <=> (2S,4S)-4-Hydroxy-2,3,4,5-tetrahydrodipicolinate + NADH + H+ (R04198, EC 1.17.1.8). Catalysed by 4-hydroxy-tetrahydrodipicolinate reductase: dapB (ACE1OC_11640).
* 2,3,4,5-Tetrahydrodipicolinate <=> (2S,4S)-4-Hydroxy-2,3,4,5-tetrahydrodipicolinate. 2,3,4,5-Tetrahydrodipicolinate + NADP+ + H2O <=> (2S,4S)-4-Hydroxy-2,3,4,5-tetrahydrodipicolinate + NADPH + H+ (R04199, EC 1.17.1.8). Catalysed by 4-hydroxy-tetrahydrodipicolinate reductase: dapB.
* 2,3,4,5-Tetrahydrodipicolinate <=> N-Succinyl-2-L-amino-6-oxoheptanedioate. Succinyl-CoA + 2,3,4,5-Tetrahydrodipicolinate + H2O <=> CoA + N-Succinyl-2-L-amino-6-oxoheptanedioate (R04365, EC 2.3.1.117). Catalysed by 2,3,4,5-tetrahydropyridine-2,6-dicarboxylate N-succinyltransferase: dapD (ACE1OC_30760).
* Chloroacetaldehyde <=> Chloroacetic acid. Chloroacetaldehyde + NAD+ + H2O <=> Chloroacetic acid + NADH + H+ (R05286, EC 1.2.1.3). Catalysed by aldehyde dehydrogenase (NAD+): ACE1OC_18340.
* trans-3-Chloro-2-propene-1-ol <=> trans-3-Chloroallyl aldehyde. trans-3-Chloro-2-propene-1-ol + NAD+ <=> trans-3-Chloroallyl aldehyde + NADH + H+ (R05233, EC 1.1.1.1). Catalysed by acetaldehyde dehydrogenase / alcohol dehydrogenase: adhE.
* trans-3-Chloroallyl aldehyde <=> trans-3-Chloroacrylic acid. trans-3-Chloroallyl aldehyde + H2O <=> trans-3-Chloroacrylic acid + 2 H+ (R05237, EC 1.2.1.3). Catalysed by aldehyde dehydrogenase (NAD+): ACE1OC_18340.
* cis-3-Chloro-2-propene-1-ol <=> cis-3-Chloroallyl aldehyde. cis-3-Chloro-2-propene-1-ol + NAD+ <=> cis-3-Chloroallyl aldehyde + NADH + H+ (R05234, EC 1.1.1.1). Catalysed by acetaldehyde dehydrogenase / alcohol dehydrogenase: adhE.
* cis-3-Chloroallyl aldehyde <=> cis-3-Chloroacrylic acid. cis-3-Chloroallyl aldehyde + H2O <=> cis-3-Chloroacrylic acid + 2 H+ (R05238, EC 1.2.1.3). Catalysed by aldehyde dehydrogenase (NAD+): ACE1OC_18340.
* Benzoylacetyl-CoA <=> Benzoyl-CoA. Benzoylacetyl-CoA + CoA <=> Benzoyl-CoA + Acetyl-CoA (R05506, EC 2.3.1.16). Catalysed by acetyl-CoA acyltransferase: ACE1OC_10075, ACE1OC_30015.
* Phenylpropanoate <=> cis-3-(Carboxy-ethyl)-3,5-cyclo-hexadiene-1,2-diol. Phenylpropanoate + Oxygen + NADH + H+ <=> cis-3-(Carboxy-ethyl)-3,5-cyclo-hexadiene-1,2-diol + NAD+ (R06782, EC 1.14.12.19). Catalysed by 3-phenylpropionate/trans-cinnamate dioxygenase ferredoxin component: ACE1OC_30695.
* 1-Hydroxymethylnaphthalene <=> 1-Naphthaldehyde. 1-Hydroxymethylnaphthalene + NAD+ <=> 1-Naphthaldehyde + NADH + H+ (R06917, EC 1.1.1.1). Catalysed by acetaldehyde dehydrogenase / alcohol dehydrogenase: adhE.
* (2-Naphthyl)methanol <=> 2-Naphthaldehyde. (2-Naphthyl)methanol + NAD+ <=> 2-Naphthaldehyde + NADH + H+ (R06927, EC 1.1.1.1). Catalysed by acetaldehyde dehydrogenase / alcohol dehydrogenase: adhE.
* Phenylacetonitrile <=> Phenylacetic acid. Phenylacetonitrile + 2 H2O <=> Phenylacetic acid + Ammonia (R07855, EC 3.5.5.1). Catalysed by nitrilase: ACE1OC_38670.
* Benzonitrile <=> Benzoate. Benzonitrile + 2 H2O <=> Benzoate + Ammonia (R05591, EC 3.5.5.1). Catalysed by nitrilase: ACE1OC_38670.
* 3,24-Dioxocholest-4-en-26-oyl-CoA <=> 3-Oxochol-4-en-24-oyl-CoA. 3,24-Dioxocholest-4-en-26-oyl-CoA + CoA <=> 3-Oxochol-4-en-24-oyl-CoA + Propanoyl-CoA (R13467, EC 2.3.1.16). Catalysed by acetyl-CoA acyltransferase: ACE1OC_10075, ACE1OC_30015.
* 3,22-Dioxochol-4-en-24-oyl-CoA <=> 3-Oxopregnene-20-carboxyl-CoA. 3,22-Dioxochol-4-en-24-oyl-CoA + CoA <=> 3-Oxopregnene-20-carboxyl-CoA + Acetyl-CoA (R13471, EC 2.3.1.16). Catalysed by acetyl-CoA acyltransferase: ACE1OC_10075, ACE1OC_30015.
* 3-[(3aS,4S,5R,7aS)-5-Hydroxy-7a-methyl-1-oxooctahydro-1H-inden-4-yl]-3-oxopropanoyl-CoA <=> (3aS,4S,5R,7aS)-5-Hydroxy-7a-methyl-1-oxooctahydro-1H-indene-4-carboxyl-CoA + Acetyl-CoA. 3-[(3aS,4S,5R,7aS)-5-Hydroxy-7a-methyl-1-oxooctahydro-1H-inden-4-yl]-3-oxopropanoyl-CoA + CoA <=> (3aS,4S,5R,7aS)-5-Hydroxy-7a-methyl-1-oxooctahydro-1H-indene-4-carboxyl-CoA + Acetyl-CoA (R13479, EC 2.3.1.16). Catalysed by acetyl-CoA acyltransferase: ACE1OC_10075, ACE1OC_30015.
* (3aS,4S,5R,7aS)-5-Hydroxy-7a-methyl-1-oxooctahydro-1H-indene-4-carboxyl-CoA <=> (7aS)-7a-Methyl-1,5-dioxo-2,3,5,6,7,7a-hexahydro-1H-indene-4-carboxyl-CoA (R13480). Catalysed by acyl-CoA dehydrogenase: ACE1OC_30090.
* 9-Carboxy-6-methyl-3,7-dioxononanoyl-CoA <=> 7-Carboxy-4-methyl-5-oxoheptanoyl-CoA. 9-Carboxy-6-methyl-3,7-dioxononanoyl-CoA + CoA <=> 7-Carboxy-4-methyl-5-oxoheptanoyl-CoA + Acetyl-CoA (R13483, EC 2.3.1.16). Catalysed by acetyl-CoA acyltransferase: ACE1OC_10075, ACE1OC_30015.

Modules complete in this genome:
* Ectoine biosynthesis, aspartate => ectoine (M00033)
* Pentose phosphate pathway, oxidative phase, glucose-6P => ribulose-5P (M00006)
* Pentose phosphate pathway, non-oxidative phase, fructose-6P => ribose-5P (M00007)
* Assimilatory sulfate reduction, sulfate => H2S (M00176)
* Dissimilatory nitrate reduction, nitrate => ammonia (M00530)
* Phosphate acetyltransferase-acetate kinase pathway, acetyl-CoA => acetate (M00579)
